AUG15_reduced_model_CF_ZeLa_P2_Bio148 (LewisLabUCSD/iCHO3K): VITAMIN B6 METABOLISM
Organism: an organism or community that the file does not name
10 reactions and 5 genes.

reaction | equation | compartment | EC | gene rule | PMID
hypothetical enyme | h2o + pyridoxamine 5'-phosphate => phosphate + pyridoxamine | cytosol | 3.1.3.74 | Phospho2 or Pdxp | -
pyridoxamine kinase | atp c10h12n5o13p3 + pyridoxamine => H+ + adp c10h12n5o10p2 + pyridoxamine 5'-phosphate | cytosol | 2.7.1.35 | Pdxk or LOC100751202 | -
pyridoxamine 5'-phosphate oxidase | h2o + o2 + pyridoxamine 5'-phosphate <=> ammonium + hydrogen peroxide + pyridoxal 5'-phosphate | cytosol | - | Pnpo | -
pyridoxine 5'-phosphate oxidase | o2 + pyridoxine 5'-phosphate <=> hydrogen peroxide + pyridoxal 5'-phosphate | cytosol | - | Pnpo | -
Pyridoxal 5-phosphate phosphatase | h2o + pyridoxal 5'-phosphate => phosphate + pyridoxal | cytosol | 3.1.3.74 | Phospho2 or Pdxp | -
pyridoxal kinase | atp c10h12n5o13p3 + pyridoxal => H+ + adp c10h12n5o10p2 + pyridoxal 5'-phosphate | cytosol | 2.7.1.35 | Pdxk or LOC100751202 | -
4-Methyl-2-oxopentanoate:lipoamide oxidoreductase(decarboxylating and acceptor-2-methylpropanoylating) | h2o + o2 + pyridoxamine => ammonium + hydrogen peroxide + pyridoxal | cytosol | - | Pnpo | -
Pyridoxine 5-phosphate phosphatase | h2o + pyridoxine 5'-phosphate => phosphate + pyridoxine | cytosol | 3.1.3.74 | Phospho2 or Pdxp | -
pyridoxine kinase | atp c10h12n5o13p3 + pyridoxine => H+ + adp c10h12n5o10p2 + pyridoxine 5'-phosphate | cytosol | 2.7.1.35 | Pdxk or LOC100751202 | -
pyridoxine oxidase | o2 + pyridoxine => hydrogen peroxide + pyridoxal | cytosol | - | Pnpo | -

Genes: Phospho2, Pdxp, Pnpo, Pdxk, LOC100751202